Path2Models BMID000000142688: Propanoate metabolism
Organism: Tepidanaerobacter acetatoxydans (strain DSM 21804 / JCM 16047 / Re1)
9 reactions and 12 genes.
The model assigns no subsystems; reactions are grouped by the KEGG pathway of their KEGG reaction, so a group may be only a fragment of its pathway. Arrows are two-way because the pipeline did not curate directions.

1. (R)-Methylmalonyl-CoA CoA-carbonylmutase, EC 5.4.99.2
   succinyl-CoA(5-) ⇌ (R)-methylmalonyl-CoA(5-)  (intracellular)
   Genes: TEPIRE1_14800 or TEPIRE1_14810

2. Methylmalonyl-CoA epimerase, EC 5.1.99.1
   (R)-methylmalonyl-CoA(5-) ⇌ (S)-methylmalonyl-CoA(5-)  (intracellular)
   Genes: TEPIRE1_14830

3. glycerone-phosphate phosphate-lyase (methylglyoxal-forming), EC 4.2.3.3
   methylglyoxal + phosphate ⇌ glycerone phosphate  (intracellular)
   Genes: TEPIRE1_20670

4. Acetyl-CoA:propanoate CoA-transferase, EC 2.8.3.1
   acetate + propionyl-CoA(4-) ⇌ acetyl-CoA(4-) + propionate  (intracellular)
   Genes: TEPIRE1_21110

5. ATP:propanoate phosphotransferase, EC 2.7.2.1, 2.7.2.15
   ATP + propionate ⇌ propanoyl phosphate + ADP  (intracellular)
   Genes: TEPIRE1_16440

6. propanoyl-CoA:phosphate propanoyltransferase, EC 2.3.1.8, 2.3.1.n10
   CoA + propanoyl phosphate ⇌ propionyl-CoA(4-) + phosphate  (intracellular)
   Genes: TEPIRE1_16450

7. propanoyl-CoA:formate C-propanoyltransferase, EC 2.3.1.54
   formate + propionyl-CoA(4-) ⇌ CoA + 2-oxobutanoate  (intracellular)
   Genes: TEPIRE1_470

8. 2-oxobutanoate:ferredoxin 2-oxidoreductase (CoA-propanoylating), EC 1.2.7.1, 1.2.7.2
   2 H(+) + CO(2) + 2 reduced ferredoxin + propionyl-CoA(4-) ⇌ CoA + 2-oxobutanoate + 2 oxidized ferredoxin  (intracellular)
   Genes: TEPIRE1_25330 or TEPIRE1_25340 or TEPIRE1_25350 or TEPIRE1_25360

9. lactoyl-CoA:propanoate CoA-transferase, EC 2.8.3.1
   (S)-lactate + propionyl-CoA(4-) ⇌ lactoyl-CoA(4-) + propionate  (intracellular)
   Genes: TEPIRE1_21110